Peptidoglycan biosynthesis in an organism or community that the file does not name
Subsystem of allOutput (diCenzo-GC/S_meliloti_pSymA_swapping), a genome-scale metabolic model of an organism or community that the file does not name. It holds 6 reactions and 4 genes.
The model file names no subsystems; reactions are grouped by the subsystem or pathway that their identifiers have in BiGG, VMH, KEGG or MetaCyc, so a group may be only a fragment of its pathway.

reaction | equation | compartment | EC | gene rule | PMID
rxn03901_c0: Undecaprenyl-diphosphate phosphohydrolase | H2O + Bactoprenyl diphosphate => H+ + Phosphate + Undecaprenylphosphate | cytosol | 3.6.1.27 | smc00408 or (smc00408) | -
rxn03903_c0: UDPMurAc(oyl-L-Ala-D-gamma-Glu-L-Lys-D-Ala-D-Ala):undecaprenyl- | Undecaprenylphosphate + UDPMurAc(oyl-L-Ala-D-gamma-Glu-L-Lys-D-Ala-D-Ala) <=> UMP + MurAc(oyl-L-Ala-D-gamma-Glu-L-Lys-D-Ala-D-Ala)-diphospho- undecaprenol | cytosol | 2.7.8.13 | smc01863 or (smc01863) | -
rxn03904_c0: UDPMurAc(oyl-L-Ala-D-gamma-Glu-L-Lys-D-Ala-D-Ala):undecaprenyl- | Undecaprenylphosphate + UDP-N-acetylmuramoyl-L-alanyl-D-glutamyl-6-carboxy-L-lysyl-D-alanyl- D-alanine <=> UMP + Undecaprenyl-diphospho-N-acetylmuramoyl-L-alanyl-D-glutamyl-meso-2-6-diaminopimeloyl-D-alanyl-D-alanine | cytosol | 2.7.8.13 | smc01863 or (smc01863) | -
rxn03408_c0: UDP-N-acetylglucosamine-N-acetylmuramyl-(pentapeptide)pyrophosphoryl-undecaprenol N-acetylglucosamine transferase | UDP-N-acetylglucosamine + Undecaprenyl-diphospho-N-acetylmuramoyl-L-alanyl-D-glutamyl-meso-2-6-diaminopimeloyl-D-alanyl-D-alanine <=> UDP + Undecaprenyl-diphospho-N-acetylmuramoyl--N-acetylglucosamine-L-ala-D-glu-meso-2-6-diaminopimeloyl-D-ala-D-ala | cytosol | 2.4.1.227 | smc01866 or (smc01866) | -
rxn03933_c0: UDP-N-acetylglucosamine-N-acetylmuramyl-(pentapeptide)pyrophosphoryl-undecaprenol N-acetylglucosamine transferase | UDP-N-acetylglucosamine + MurAc(oyl-L-Ala-D-gamma-Glu-L-Lys-D-Ala-D-Ala)-diphospho- undecaprenol <=> UDP + Undecaprenyl-diphospho-N-acetylmuramoyl-(N-acetylglucosamine)-L-alanyl-gamma-D-glutamyl-L-lysyl-D-alanyl-D-alanine | cytosol | 2.4.1.227 | smc01866 or (smc01866) | -
rxn03407_c0: Undecaprenyl-diphospho-N-acetylmuramoyl-(N-acetylglucosamine)- | NH3 + ATP + Undecaprenyl-diphospho-N-acetylmuramoyl-(N-acetylglucosamine)-L-alanyl-gamma-D-glutamyl-L-lysyl-D-alanyl-D-alanine => H+ + Phosphate + ADP + Undecaprenyl-diphospho-N-acetylmuramoyl-(N-acetylglucosamine)-L-alanyl-D-isoglutaminyl-L-lysyl-D-alanyl-D-alanine | cytosol | 6.3.5.- | smc00948 or (smc00948) | -

Genes: smc00948, smc01866, smc00408, smc01863